Starch and sucrose metabolism in Escherichia coli KTE208
Subsystem of AGORA2 Escherichia coli KTE208, a genome-scale metabolic model of Escherichia coli KTE208, version 2.01. It holds 24 reactions and 32 genes.

1. 1,4-beta-D-Glucan glucohydrolase (BGLA), EC 3.2.1.21
   cellobiose + Water => 2 D-glucose  (cytosol)
   Genes: WP_000871518.1
   MetaNetX MNXR6106

2. beta-glucosidase (methyl-alpha-D-glucoside) (MADGBG), EC 3.2.1.21
   Water + alpha-Methyl-D-glucoside <=> D-glucose + methanol  (cytosol)
   Genes: WP_000871518.1
   MetaNetX MNXR94312

3. beta-glucosidase (MBDGBG), EC 3.2.1.21
   Water + beta-Methylglucoside <=> D-glucose + methanol  (cytosol)
   Genes: WP_000871518.1
   MetaNetX MNXR94313

4. Sucrose:sucrose 1F-beta-D-fructosyltransferase (S1FBFRCTSLT)
   2 Sucrose <=> 1F-beta-D-Fructosylsucrose + D-glucose  (cytosol)
   Genes: WP_001305916.1 or A15Q_RS18250

5. beta-glucoside kinase, cellobiose kinase (CELLBK)
   ATP + cellobiose => 6-Phospho-beta-D-glucosyl-(1,4)-D-glucose + ADP + proton  (cytosol)
   Genes: A15Q_RS17485 or WP_001116587.1
   MetaNetX MNXR26477

6. glycogen synthase (ADPGlc) (GLCS1), EC 2.4.1.21
   ADP alpha-D-glucoside(2-) => ADP + Glycogen + proton  (cytosol)
   Genes: A15Q_RS05080
   MetaNetX MNXR80378

7. glycogen phosphorylase (GLCP)
   Glycogen + hydrogenphosphate => D-Glucose 1-phosphate  (cytosol)
   Genes: (A15Q_RS05165 or WP_000081886.1) or (A15Q_RS05085 or WP_000993442.1)
   MetaNetX MNXR93939

8. 3 phospho D glyceroyl phosphate alpha D glucose 1 phosphate 6 phosphotransferase (G16BPS)
   3-Phospho-D-glyceroyl phosphate + D-Glucose 1-phosphate <=> 3-Phospho-D-glycerate + Alpha-D-Glucose 1,6-bisphosphate  (cytosol)
   Genes: A15Q_RS02435
   MetaNetX MNXR33785

9. Maltodextrin phosphorylase (maltopentaose) (MLTP1), EC 2.4.1.1
   maltopentaose + hydrogenphosphate <=> D-Glucose 1-phosphate + Maltotetraose  (cytosol)
   Genes: WP_000081886.1 or A15Q_RS05165
   MetaNetX MNXR83380

10. Maltodextrin phosphorylase (maltohexaose) (MLTP2), EC 2.4.1.1
   Maltohexaose + hydrogenphosphate <=> D-Glucose 1-phosphate + maltopentaose  (cytosol)
   Genes: A15Q_RS05165 or WP_000081886.1
   MetaNetX MNXR39735

11. Maltodextrin phosphorylase (maltoheptaose) (MLTP3), EC 2.4.1.1
   maltoheptaose + hydrogenphosphate <=> D-Glucose 1-phosphate + Maltohexaose  (cytosol)
   Genes: A15Q_RS05165 or WP_000081886.1
   MetaNetX MNXR39736

12. Amylomaltase (maltohexaose) (AMALT4), EC 2.4.1.25
   Maltose + Maltohexaose => D-glucose + maltoheptaose  (cytosol)
   Genes: A15Q_RS05170
   MetaNetX MNXR94166

13. Amylomaltase (maltopentaose) (AMALT3), EC 2.4.1.25
   Maltose + maltopentaose => D-glucose + Maltohexaose  (cytosol)
   Genes: A15Q_RS05170
   MetaNetX MNXR94165

14. Amylomaltase (maltotetraose) (AMALT2), EC 2.4.1.25
   Maltose + Maltotetraose => D-glucose + maltopentaose  (cytosol)
   Genes: A15Q_RS05170
   MetaNetX MNXR94164

15. maltose-6-phosphate hydrolase (MALT6PH), EC 3.2.1.122
   Water + Maltose 6-phosphate => D-Glucose 6-phosphate + D-glucose  (cytosol)
   Genes: A15Q_RS03545
   MetaNetX MNXR93691

16. alpha,alpha-trehalose-phosphate synthase (UDP-forming) (TRE6PS), EC 2.4.1.15
   D-Glucose 6-phosphate + UDPglucose => proton + alpha,alpha-Trehalose 6-phosphate + UDP  (cytosol)
   Genes: A15Q_RS13200
   MetaNetX MNXR69996

17. trehalose-6-phosphate hydrolase (TRE6PH), EC 3.2.1.93
   Water + alpha,alpha-Trehalose 6-phosphate => D-Glucose 6-phosphate + D-glucose  (cytosol)
   Genes: A15Q_RS00845
   MetaNetX MNXR93690

18. trehalose-phosphatase (TRE6PP), EC 3.1.3.12
   Water + alpha,alpha-Trehalose 6-phosphate => hydrogenphosphate + Trehalose  (cytosol)
   Genes: A15Q_RS13195
   MetaNetX MNXR5121

19. maltose trehalose isomerase (MTI), EC 5.4.99.16
   Trehalose <=> Maltose  (cytosol)
   Genes: WP_000073260.1 or A15Q_RS07965
   MetaNetX MNXR3648

20. Amylomaltase (maltotriose) (AMALT1), EC 2.4.1.25
   Maltose + maltotriose => D-glucose + Maltotetraose  (cytosol)
   Genes: A15Q_RS05170
   MetaNetX MNXR94163

21. Alpha-Glucosidase (MALT), EC 3.2.1.20
   Water + Maltose => 2 D-glucose  (cytosol)
   Genes: (A15Q_RS18830 or WP_000854251.1 or WP_000695439.1 or WP_000380857.1) or A15Q_RS21330
   KEGG R00028; MetaNetX MNXR101350

22. maltose O-acetyltransferase (MALTATr), EC 2.3.1.79
   Acetyl-CoA + Maltose <=> Acetyl-maltose + Coenzyme A  (cytosol)
   Genes: WP_000102559.1 or A15Q_RS21045
   MetaNetX MNXR3392

23. Alpha, Alpha-Trehalase (TREH), EC 3.2.1.28
   Water + Trehalose => 2 D-glucose  (cytosol)
   Genes: (WP_000841738.1 or A15Q_RS16805 or WP_000934216.1) or A15Q_RS04465 or (WP_000945937.1 or A15Q_RS14640)
   KEGG R06103; MetaNetX MNXR95163

24. UDPglucose Pyrophosphohydrolase (UDPGP), EC 3.6.1.45, 3.6.1.8, 3.6.1.9
   Water + UDPglucose => D-Glucose 1-phosphate + 2 proton + UMP  (cytosol)
   Genes: A15Q_RS20940
   KEGG R00287; MetaNetX MNXR105070

Genes: A15Q_RS05170, WP_000871518.1, A15Q_RS17485, WP_001116587.1, A15Q_RS02435, A15Q_RS05165, WP_000081886.1, A15Q_RS05085, WP_000993442.1, A15Q_RS05080, A15Q_RS18830, WP_000854251.1, WP_000695439.1, WP_000380857.1, A15Q_RS21330, A15Q_RS03545, WP_000102559.1, A15Q_RS21045, WP_000073260.1, A15Q_RS07965, WP_001305916.1, A15Q_RS18250, A15Q_RS00845, A15Q_RS13195, A15Q_RS13200, WP_000841738.1, A15Q_RS16805, WP_000934216.1, A15Q_RS04465, WP_000945937.1, A15Q_RS14640, A15Q_RS20940